AGORA2 Lactobacillus salivarius NIAS840: O-glycan degradation
Organism: Lactobacillus salivarius NIAS840
4 reactions and 1 gene.
Reactions are grouped by the subsystem they have in other AGORA2 strains.

1. GD1b synthase (GD1BS)
   CMP-N-acetyl-beta-neuraminate(2-) + ganglioside GM1 <-> CMP + GD1b + H+  (cytoplasm)
   Genes: NIAS840_RS05035

2. GD2 synthase (GD2S)
   N-Acetyl-D-galactosaminyl-1,4-beta-N-acetylneuraminyl-2,3-alpha-D- galactosyl-1,4-beta-D-glucosylceramide + CMP-N-acetyl-beta-neuraminate(2-) <-> CMP + GD2 + H+  (cytoplasm)
   Genes: NIAS840_RS05035

3. GQ1 synthase (GQ1S)
   CMP-N-acetyl-beta-neuraminate(2-) + GT1a <-> CMP + GQ1 + H+  (cytoplasm)
   Genes: NIAS840_RS05035

4. GT1b synthase (GT1BS)
   CMP-N-acetyl-beta-neuraminate(2-) + N-acetylneuraminosyl-D-galactosyl-N-acetyl-D-galactosaminyl-(N-acetylneuraminosyl)-D-galactosyl-D-glucosylceramide dianion <-> CMP + GT1b + H+  (cytoplasm)
   Genes: NIAS840_RS05035